Folate Metabolism in Lactobacillus fermentum IFO 3956
Subsystem of EMBL GEMs Lactobacillus fermentum IFO 3956, a genome-scale metabolic model of Lactobacillus fermentum IFO 3956. It holds 11 reactions and 7 genes.
The model file names no subsystems; reactions are grouped by the subsystem or pathway that their identifiers have in BiGG, VMH, KEGG or MetaCyc, so a group may be only a fragment of its pathway.

1. Formate-tetrahydrofolate ligase, EC 6.3.4.3
   ATP + Formate + 5,6,7,8-Tetrahydrofolate => 10-Formyltetrahydrofolate + ADP + Phosphate  (cytosol)
   Genes: WP_012390743.1

2. Methenyltetrahydrofolate cyclohydrolase, EC 3.5.4.9
   H2O + 5,10-Methenyltetrahydrofolate <=> 10-Formyltetrahydrofolate + H+  (cytosol)
   Genes: folD or WP_012390743.1

3. Glycolaldehyde dehydrogenase, EC 1.2.1.21
   Glycolaldehyde + H2O + NAD+ => Glycolate + 2 H+ + NADH  (cytosol)

4. 2-amino-4-hydroxy-6-hydroxymethyldihydropteridine diphosphokinase
   ATP + 2 Amino 4 hydroxy 6 hydroxymethyl 7 8 dihydropteridine => AMP + H+ + 2 Amino 4 hydroxy 6 hydroxymethyl 7 8 dihydropteridine diphosphate  (cytosol)
   Genes: WP_003686165.1

5. Dihydropteroate synthase, EC 2.5.1.15
   4-Aminobenzoate + 2 Amino 4 hydroxy 6 hydroxymethyl 7 8 dihydropteridine diphosphate => Dihydropteroate + Diphosphate  (cytosol)
   Genes: WP_003686172.1

6. Methylenetetrahydrofolate dehydrogenase (NADP), EC 1.5.1.5
   5,10-Methylenetetrahydrofolate + NADP+ <=> 5,10-Methenyltetrahydrofolate + NADPH  (cytosol)
   Genes: folD

7. Tetrahydrofolate aminomethyltransferase, EC 2.1.2.10
   H2O + 5,10-Methenyltetrahydrofolate => 5-Formyltetrahydrofolate + H+  (cytosol)
   Genes: WP_012390916.1

8. 5 formethyltetrahydrofolate cyclo ligase, EC 6.3.3.2
   5-Formyltetrahydrofolate + ATP => ADP + 5,10-Methenyltetrahydrofolate + Phosphate  (cytosol)
   Genes: WP_012391465.1

9. Methylenetetrahydrofolate dehydrogenase  NAD, EC 1.5.1.15
   5,10-Methylenetetrahydrofolate + NAD+ => 5,10-Methenyltetrahydrofolate + NADH  (cytosol)
   Genes: folD

10. Dihydrofolate reductase
   7,8-Dihydrofolate + NADP+ <=> NADPH + Folate  (cytosol)
   Genes: FA028_RS06710

11. Folate reductase, EC 1.5.1.3
   NADPH + Folate => 7,8-Dihydrofolate + NADP+  (cytosol)

Genes: FA028_RS06710, WP_003686172.1, WP_012391465.1, WP_012390743.1, WP_003686165.1, folD, WP_012390916.1